SRR9275414.asm1 (Gibbons-Lab/2021_microbiome_course_data): Transport
Organism: an organism or community that the file does not name
157 reactions and 81 genes.
The model file names no subsystems; reactions are grouped by the subsystem or pathway that their identifiers have in BiGG, VMH, KEGG or MetaCyc, so a group may be only a fragment of its pathway.

- 2-Phosphoglycolate [extracellular space] + H+ [extracellular space] <=> 2-Phosphoglycolate [cytosol] + H+ [cytosol]. 2 Phosphoglycolate transport inout via proton symport, no gene assigned.
- 3 AMP [extracellular space] + H+ [extracellular space] => 3 AMP [cytosol] + H+ [cytosol]. 3  AMP transport inout via proton symport, no gene assigned.
- 3 CMP [extracellular space] + H+ [extracellular space] => 3 CMP [cytosol] + H+ [cytosol]. 3  CMP transport in via proton symport, no gene assigned.
- 3 methylbutanoic acid [cytosol] + H+ [cytosol] <=> 3 methylbutanoic acid [extracellular space] + H+ [extracellular space]. 3 methylbutanoic acid transport H symport, no gene assigned.
- 3 UMP [extracellular space] + H+ [extracellular space] => 3 UMP [cytosol] + H+ [cytosol]. 3  UMP transport in via proton symport, no gene assigned.
- 4-Hydroxy-benzyl alcohol [extracellular space] <=> 4-Hydroxy-benzyl alcohol [cytosol]. MNXR68734, no gene assigned.
- Trans 4 Hydroxy L proline [extracellular space] <=> Trans 4 Hydroxy L proline [cytosol]. Trans-4-Hydroxy-L-proline transport (transport mechanism unknown - evidence from biolog data), no gene assigned.
- 5-Dehydro-D-gluconate [extracellular space] <=> 5-Dehydro-D-gluconate [cytosol]. 5-Dehydro-D-gluconate transport (transport mechanism unknown - evidence from biolog data), no gene assigned.
- Acetoacetate [extracellular space] <=> Acetoacetate [cytosol]. Acetoacetate transport (transport mechanism unknown - evidence from biolog data), no gene assigned.
- Ala-Gln [extracellular space] + ATP [cytosol] + H2O [cytosol] => ADP [cytosol] + Ala-Gln [cytosol] + H+ [cytosol] + Phosphate [cytosol]. Dipeptide transport via ABC system ala-gln, encoded by k79_1168_244.
- L-alanylglycine [extracellular space] + ATP [cytosol] + H2O [cytosol] => ADP [cytosol] + L-alanylglycine [cytosol] + H+ [cytosol] + Phosphate [cytosol]. Dipeptide transport via ABC system ala-gly, encoded by k79_1168_244.
- Ala-His [extracellular space] + ATP [cytosol] + H2O [cytosol] => ADP [cytosol] + Ala-His [cytosol] + H+ [cytosol] + Phosphate [cytosol]. Dipeptide transport via ABC system ala-his, encoded by k79_1168_244.
- Ala-Leu [extracellular space] + ATP [cytosol] + H2O [cytosol] => ADP [cytosol] + Ala-Leu [cytosol] + H+ [cytosol] + Phosphate [cytosol]. Dipeptide transport via ABC system ala-leu, encoded by k79_1168_244.
- Ala-L-Thr-L [extracellular space] + ATP [cytosol] + H2O [cytosol] => ADP [cytosol] + Ala-L-Thr-L [cytosol] + H+ [cytosol] + Phosphate [cytosol]. Dipeptide transport via ABC system ala-thr, encoded by k79_1168_244.
- L-Alanine [extracellular space] + ATP [cytosol] + H2O [cytosol] => ADP [cytosol] + L-Alanine [cytosol] + H+ [cytosol] + Phosphate [cytosol]. L-alanine transport via ABC system, encoded by k79_1263_22 or k79_188_51 or k79_31_8 or k79_651_36.
- L-Arabinose [extracellular space] + H+ [extracellular space] => L-Arabinose [cytosol] + H+ [cytosol]. L-arabinose transport via proton symport, encoded by k79_1141_3 or k79_1257_3.
- L-Asparagine [extracellular space] + H+ [extracellular space] => L-Asparagine [cytosol] + H+ [cytosol]. L asparagine reversible transport via proton symport, encoded by k79_824_34.
- L-Aspartate [extracellular space] + ATP [cytosol] + H2O [cytosol] => ADP [cytosol] + L-Aspartate [cytosol] + H+ [cytosol] + Phosphate [cytosol]. L-aspartate transport via ABC system (EC 3.6.3.21), encoded by k79_1263_22 or k79_188_51 or k79_31_6 or k79_522_52 or k79_651_36.
- L-Aspartate [extracellular space] + H+ [extracellular space] => L-Aspartate [cytosol] + H+ [cytosol]. L aspartate reversible transport via proton symport, encoded by k79_824_34.
- ATP [cytosol] + Biotin [extracellular space] + H2O [cytosol] => ADP [cytosol] + Biotin [cytosol] + H+ [cytosol] + Phosphate [cytosol]. Biotin ABC transporter, encoded by k79_641_40 and k79_824_38.
- ATP [cytosol] + Calcium [cytosol] + H2O [cytosol] => ADP [cytosol] + Calcium [extracellular space] + H+ [cytosol] + Phosphate [cytosol]. Calcium efflux  via ABC system (EC 3.6.3.8), encoded by k79_428_12.
- ATP [cytosol] + Cadmium [cytosol] + H2O [cytosol] => ADP [cytosol] + Cadmium [extracellular space] + H+ [cytosol] + Phosphate [cytosol]. Cadmium transport out via ABC system (EC 3.6.3.3, 3.6.3.46), encoded by k79_1168_19 or k79_355_123.
- ATP [cytosol] + Choline [extracellular space] + H2O [cytosol] => ADP [cytosol] + Choline [cytosol] + H+ [cytosol] + Phosphate [cytosol]. Choline transport via ABC system, encoded by k79_577_6 or (k79_263_6 and k79_294_14).
- ATP [cytosol] + Choline sulfate [extracellular space] + H2O [cytosol] => ADP [cytosol] + Choline sulfate [cytosol] + H+ [cytosol] + Phosphate [cytosol]. Choline sulfate transport in via ABC system, encoded by k79_577_6.
- ATP [cytosol] + L-Carnitine [extracellular space] + H2O [cytosol] => ADP [cytosol] + L-Carnitine [cytosol] + H+ [cytosol] + Phosphate [cytosol]. L-carnitine transport via ABC system, encoded by k79_577_6.
- ATP [cytosol] + L-Cysteine [extracellular space] + H2O [cytosol] => ADP [cytosol] + L-Cysteine [cytosol] + H+ [cytosol] + Phosphate [cytosol]. L-cysteine transport via ABC system (EC 3.6.3.21), encoded by k79_1263_22 or k79_188_51 or k79_522_52 or k79_651_36.
- Chloride [extracellular space] <=> Chloride [cytosol]. Major Facilitator(MFS) TCDB:2.A.1.14.6, encoded by k79_224_40.
- D-Alanine [extracellular space] + H+ [extracellular space] => D-Alanine [cytosol] + H+ [cytosol]. D-alanine transport via proton symport, encoded by k79_862_81.
- Dodecanoate (n-C12:0) [periplasm] + H+ [periplasm] => Dodecanoate (n-C12:0) [cytosol] + H+ [cytosol]. Dodecanoate transport via proton symport, no gene assigned.
- Ala L asp L [extracellular space] + ATP [cytosol] + H2O [cytosol] => ADP [cytosol] + Ala L asp L [cytosol] + H+ [cytosol] + Phosphate [cytosol]. Dipeptide transport via ABC system  ala asp, encoded by k79_1168_244.
- ATP [cytosol] + Gly glu L [extracellular space] + H2O [cytosol] => ADP [cytosol] + Gly glu L [cytosol] + H+ [cytosol] + Phosphate [cytosol]. Dipeptide transport via ABC system  gly glu, encoded by k79_1168_244.
- ATP [cytosol] + H2O [cytosol] + Met L ala L C8H16N2O3S [extracellular space] => ADP [cytosol] + H+ [cytosol] + Met L ala L C8H16N2O3S [cytosol] + Phosphate [cytosol]. Dipeptide transport via ABC system  met ala, encoded by k79_1168_244.
- ATP [cytosol] + Gly asp L [extracellular space] + H2O [cytosol] => ADP [cytosol] + Gly asp L [cytosol] + H+ [cytosol] + Phosphate [cytosol]. Dipeptide transport via ABC system  gly asp, encoded by k79_1168_244.
- ATP [cytosol] + Gly pro L C7H12N2O3 [extracellular space] + H2O [cytosol] => ADP [cytosol] + Gly pro L C7H12N2O3 [cytosol] + H+ [cytosol] + Phosphate [cytosol]. Dipeptide transport via ABC system  gly pro L, encoded by k79_1168_244.
- ATP [cytosol] + Cys Gly [extracellular space] + H2O [cytosol] => ADP [cytosol] + Cys Gly [cytosol] + H+ [cytosol] + Phosphate [cytosol]. Dipeptide transport via ABC system  cgly, encoded by k79_1168_244.
- Ala L glu L [extracellular space] + ATP [cytosol] + H2O [cytosol] => ADP [cytosol] + Ala L glu L [cytosol] + H+ [cytosol] + Phosphate [cytosol]. Dipeptide transport via ABC system  ala glu, encoded by k79_1168_244.
- ATP [cytosol] + Gly asn L [extracellular space] + H2O [cytosol] => ADP [cytosol] + Gly asn L [cytosol] + H+ [cytosol] + Phosphate [cytosol]. Dipeptide transport via ABC system  gly asn, encoded by k79_1168_244.
- 5'-deoxyribose [cytosol] => 5'-deoxyribose [extracellular space]. 5-Deoxy-D-ribose transport by diffusion, no gene assigned.
- H+ [extracellular space] + D-Serine [extracellular space] => H+ [cytosol] + D-Serine [cytosol]. D-serine transport via proton symport, encoded by k79_862_81.
- 1-deoxy-D-xylulose [extracellular space] <=> 1-deoxy-D-xylulose [periplasm]. 1-deoxy-d-xyluose transport, no gene assigned.
- ATP [cytosol] + Fe2+ [extracellular space] + H2O [cytosol] => ADP [cytosol] + Fe2+ [cytosol] + H+ [cytosol] + Phosphate [cytosol]. Iron (II) transport via ABC system, encoded by k79_690_9 or k79_801_45 or k79_824_38 or (k79_801_11 and k79_801_45).
- ATP [cytosol] + Iron (Fe3+) [extracellular space] + H2O [cytosol] => ADP [cytosol] + Iron (Fe3+) [cytosol] + H+ [cytosol] + Phosphate [cytosol]. Iron (III) transport via ABC system (EC 3.6.3.30), encoded by k79_1330_53 or k79_355_26 or k79_588_2 or k79_651_36 or k79_801_10 or k79_801_11 or k79_801_45 or (k79_355_26 and k79_651_36) or (k79_355_26 and k79_801_10) or (k79_355_26 and k79_801_45) or (k79_651_36 and k79_801_11) or (k79_801_10 and k79_801_11) or (k79_801_11 and k79_801_45).
- ATP [cytosol] + 2 Citrate [extracellular space] + Iron (Fe3+) [extracellular space] + H2O [cytosol] => ADP [cytosol] + 2 Citrate [cytosol] + Iron (Fe3+) [cytosol] + H+ [cytosol] + Phosphate [cytosol]. Iron  III  dicitrate transport via ABC system, encoded by k79_351_11 or k79_641_18 or k79_801_10 or (k79_256_7 and k79_801_46) or (k79_641_18 and k79_801_11) or (k79_801_10 and k79_801_11).
- D-Fructose [periplasm] + H+ [periplasm] => D-Fructose [cytosol] + H+ [cytosol]. D-fructose transport in via proton symport (periplasm), encoded by k79_225_32.
- D Galactarate [extracellular space] + H+ [extracellular space] => D Galactarate [cytosol] + H+ [cytosol]. Galactarate transport in via proton symport, no gene assigned.
- D-Galactarate [extracellular space] <=> D-Galactarate [cytosol]. D-Galactarate transport (transport mechanism unknown - evidence from biolog data), no gene assigned.
- Galactitol [extracellular space] + Phosphoenolpyruvate [cytosol] => Galactitol 1-phosphate [cytosol] + Pyruvate [cytosol]. Galactitol transport via PEP:Pyr PTS, encoded by k79_1168_143.
- D-Galacturonate [extracellular space] + H+ [extracellular space] => D-Galacturonate [cytosol] + H+ [cytosol]. D-galacturonate transport via proton symport, reversible, encoded by k79_1168_141.
- D-Galactose [extracellular space] + H+ [extracellular space] => D-Galactose [cytosol] + H+ [cytosol]. D galactose transport in via proton symport, encoded by k79_1141_3 or k79_1257_3 or k79_188_66.
- ATP [cytosol] + Glucomannan (n=4 repeat units, glc beta-1,4 man) [extracellular space] + H2O [cytosol] => ADP [cytosol] + Glucomannan (n=4 repeat units, glc beta-1,4 man) [cytosol] + H+ [cytosol] + Phosphate [cytosol]. Glucomannan transport via ABC system, no gene assigned.
- ATP [cytosol] + Glucomannan (n=6 repeat units, glc beta-1,4 man) [extracellular space] + H2O [cytosol] => ADP [cytosol] + Glucomannan (n=6 repeat units, glc beta-1,4 man) [cytosol] + H+ [cytosol] + Phosphate [cytosol]. Glucomannan transport via ABC system, no gene assigned.
- D-Glucuronate [extracellular space] + H+ [extracellular space] => D-Glucuronate [cytosol] + H+ [cytosol]. D-glucuronate transport via proton symport, reversible, encoded by k79_1168_141.
- ATP [cytosol] + L-Glutamine [extracellular space] + H2O [cytosol] => ADP [cytosol] + L-Glutamine [cytosol] + H+ [cytosol] + Phosphate [cytosol]. L-glutamine transport via ABC system (EC 3.6.3.21), encoded by k79_1263_22 or k79_188_51 or k79_31_6 or k79_519_39 or k79_522_52 or k79_651_36.
- ATP [cytosol] + Beta-1,3/1,4-glucan (Barley, n=6, Glc beta1->3,4 Glc) [extracellular space] + H2O [cytosol] => ADP [cytosol] + Beta-1,3/1,4-glucan (Barley, n=6, Glc beta1->3,4 Glc) [cytosol] + H+ [cytosol] + Phosphate [cytosol]. Glucan transport via ATP transporter, encoded by k79_641_18.
- ATP [cytosol] + Beta-1,3/1,4-glucan (Barley, n=4, Glc beta1->3,4 Glc) [extracellular space] + H2O [cytosol] => ADP [cytosol] + Beta-1,3/1,4-glucan (Barley, n=4, Glc beta1->3,4 Glc) [cytosol] + H+ [cytosol] + Phosphate [cytosol]. Glucan transport via ATP transporter, encoded by k79_641_18.
- ATP [cytosol] + L-Glutamate [extracellular space] + H2O [cytosol] => ADP [cytosol] + L-Glutamate [cytosol] + H+ [cytosol] + Phosphate [cytosol]. L-glutamate transport via ABC system (EC 3.6.3.21), encoded by k79_1263_22 or k79_188_51 or k79_31_6 or k79_519_39 or k79_522_52 or k79_651_36.
- ATP [cytosol] + Glycine betaine [extracellular space] + H2O [cytosol] => ADP [cytosol] + Glycine betaine [cytosol] + H+ [cytosol] + Phosphate [cytosol]. Glycine betaine transport via ABC system, encoded by k79_31_6 or k79_577_6 or k79_651_36 or (k79_263_6 and k79_294_14).
- ATP [cytosol] + Gly-Cys [extracellular space] + H2O [cytosol] => ADP [cytosol] + Gly-Cys [cytosol] + Phosphate [cytosol]. Gly-Cys ABC transporters, encoded by k79_1168_244.
- ATP [cytosol] + Gly-Gln [extracellular space] + H2O [cytosol] => ADP [cytosol] + Gly-Gln [cytosol] + H+ [cytosol] + Phosphate [cytosol]. Dipeptide transport via ABC system gly-gln, encoded by k79_1168_244.
- ATP [cytosol] + Glycine-glycine-glutamine tripeptide [extracellular space] + H2O [cytosol] => ADP [cytosol] + Glycine-glycine-glutamine tripeptide [cytosol] + H+ [cytosol] + Phosphate [cytosol]. Tripeptide transport, encoded by k79_1168_244.
- ATP [cytosol] + Gly-Leu [extracellular space] + H2O [cytosol] => ADP [cytosol] + Gly-Leu [cytosol] + Phosphate [cytosol]. Gly-Leu ABC transporters, encoded by k79_1168_244.
- ATP [cytosol] + Gly-Met [extracellular space] + H2O [cytosol] => ADP [cytosol] + Gly-Met [cytosol] + H+ [cytosol] + Phosphate [cytosol]. Dipeptide transport via ABC system gly-met, encoded by k79_1168_244.
- ATP [cytosol] + Gly-Phe [extracellular space] + H2O [cytosol] => ADP [cytosol] + Gly-Phe [cytosol] + Phosphate [cytosol]. Gly-Phe ABC transporters, encoded by k79_1168_244.
- ATP [cytosol] + Gly-Tyr [extracellular space] + H2O [cytosol] => ADP [cytosol] + Gly-Tyr [cytosol] + Phosphate [cytosol]. Gly-Try ABC transporters, encoded by k79_1168_244.
- ATP [cytosol] + Glycine [periplasm] + H2O [cytosol] => ADP [cytosol] + Glycine [cytosol] + H+ [cytosol] + Phosphate [cytosol]. Glycine transport via ABC system, encoded by k79_31_8 or k79_522_52.
- ATP [cytosol] + Reduced glutathione [extracellular space] + H2O [cytosol] => ADP [cytosol] + Reduced glutathione [cytosol] + H+ [cytosol] + Phosphate [cytosol]. Glutathione transport, encoded by k79_522_52.
- Hydrogen sulfide [cytosol] <=> Hydrogen sulfide [extracellular space]. H2s transport (diffusion), spontaneous (no gene).
- ATP [cytosol] + H2O [cytosol] + Bicarbonate [extracellular space] => ADP [cytosol] + H+ [cytosol] + Bicarbonate [cytosol] + Phosphate [cytosol]. Bicarbonate transport via ABC, encoded by k79_702_5.
- ATP [cytosol] + H2O [cytosol] + Protoheme [extracellular space] => ADP [cytosol] + H+ [cytosol] + Protoheme [cytosol] + Phosphate [cytosol]. Heme transport via ABC system (EC 3.6.3.41), encoded by k79_801_11.
- ATP [cytosol] + H2O [cytosol] + L-Histidine [extracellular space] => ADP [cytosol] + H+ [cytosol] + L-Histidine [cytosol] + Phosphate [cytosol]. L-histidine transport via ABC system (EC 3.6.3.21), encoded by k79_1263_22 or k79_188_51 or k79_31_6 or k79_651_36.
- 4-Amino-5-hydroxymethyl-2-methylpyrimidine [extracellular space] + ATP [cytosol] + H2O [cytosol] => 4-Amino-5-hydroxymethyl-2-methylpyrimidine [cytosol] + ADP [cytosol] + H+ [cytosol] + Phosphate [cytosol]. Hydroxymethl pyrimidine phosphate ABC transport, encoded by k79_1281_44 or k79_859_27.
- Sodium [extracellular space] + Succinate [extracellular space] => Sodium [cytosol] + Succinate [cytosol]. Na+/succinate symporter, encoded by k79_355_204.
- ATP [cytosol] + H2O [cytosol] + L-Isoleucine [extracellular space] => ADP [cytosol] + H+ [cytosol] + L-Isoleucine [cytosol] + Phosphate [cytosol]. L-isoleucine transport via ABC system, encoded by k79_1263_22 or k79_188_51 or k79_31_8 or k79_651_36.
- ATP [cytosol] + H2O [cytosol] + Myo-Inositol [extracellular space] => ADP [cytosol] + H+ [cytosol] + Myo-Inositol [cytosol] + Phosphate [cytosol]. Inositol transport in via ABC transport, encoded by k79_577_6.
- H+ [extracellular space] + Myo-Inositol [extracellular space] => H+ [cytosol] + Myo-Inositol [cytosol]. Inositol transport in via proton symport, encoded by k79_1146_3.
- ATP [cytosol] + H2O [cytosol] + Lactose [extracellular space] => ADP [cytosol] + H+ [cytosol] + Lactose [cytosol] + Phosphate [cytosol]. Lactose transport via ABC system (import), encoded by k79_641_18.
- L-Cysteate [extracellular space] + ATP [cytosol] + H2O [cytosol] => L-Cysteate [cytosol] + ADP [cytosol] + H+ [cytosol] + Phosphate [cytosol]. Cysteate transport via ABC system, encoded by k79_641_40.
- ATP [cytosol] + H2O [cytosol] + L-Leucine [extracellular space] => ADP [cytosol] + H+ [cytosol] + L-Leucine [cytosol] + Phosphate [cytosol]. L-leucine transport via ABC system, encoded by k79_1263_22 or k79_188_51 or k79_31_8 or k79_651_36.
- H+ [extracellular space] + L-Leucine [extracellular space] => H+ [cytosol] + L-Leucine [cytosol]. L leucine reversible transport via proton symport, encoded by k79_1168_10.
- ATP [cytosol] + H2O [cytosol] + Laminaribiose [extracellular space] => ADP [cytosol] + H+ [cytosol] + Laminaribiose [cytosol] + Phosphate [cytosol]. Laminoribiose transport via ABC-transporter, no gene assigned.
- ATP [cytosol] + H2O [cytosol] + Lysine-glutamine-glycine tripeptide [extracellular space] => ADP [cytosol] + H+ [cytosol] + Lysine-glutamine-glycine tripeptide [cytosol] + Phosphate [cytosol]. Tripeptide transport, encoded by k79_1168_244.
- ATP [cytosol] + H2O [cytosol] + Maltose [extracellular space] => ADP [cytosol] + H+ [cytosol] + Maltose [cytosol] + Phosphate [cytosol]. Maltose transport via ABC system (EC 3.6.3.19), encoded by k79_588_3.
- D-Malate [extracellular space] <=> D-Malate [cytosol]. D-Malate transport (transport mechanism unknown - evidence from biolog data), no gene assigned.
- 2 H+ [extracellular space] + L-Lactate [cytosol] + L-Malate [extracellular space] + Sodium [cytosol] => 2 H+ [cytosol] + L-Lactate [extracellular space] + L-Malate [cytosol] + Sodium [extracellular space]. Malate HNa lactate antiporter, encoded by k79_862_35.
- H+ [extracellular space] + L-Malate [extracellular space] => H+ [cytosol] + L-Malate [cytosol]. L malate reversible transport via proton symport, encoded by k79_824_34.
- L-Malate [extracellular space] + Sodium [extracellular space] => L-Malate [cytosol] + Sodium [cytosol]. Namalate symporter, encoded by k79_355_204.
- ATP [cytosol] + H2O [cytosol] + Mannotetraose [extracellular space] => ADP [cytosol] + H+ [cytosol] + Mannotetraose [cytosol] + Phosphate [cytosol]. Mannotetraose transport via ABC transporter, no gene assigned.
- ATP [cytosol] + H2O [cytosol] + L-Methionine Sulfoxide [extracellular space] => ADP [cytosol] + H+ [cytosol] + L-Methionine Sulfoxide [cytosol] + Phosphate [cytosol]. L-Methionine S-oxide transport via ABC system, encoded by k79_588_4.
- ATP [cytosol] + H2O [cytosol] + L-methionine-R-sulfoxide [extracellular space] => ADP [cytosol] + H+ [cytosol] + L-methionine-R-sulfoxide [cytosol] + Phosphate [cytosol]. L-Methionine R-oxide transport via ABC system, encoded by k79_588_4.
- ATP [cytosol] + H2O [cytosol] + L methionine R oxide [extracellular space] => ADP [cytosol] + H+ [cytosol] + L methionine R oxide [cytosol] + Phosphate [cytosol]. L methionine R oxide transport via ABC system, encoded by k79_522_52 or (k79_211_84 and k79_588_3).
- ATP [cytosol] + H2O [cytosol] + L Methionine S oxide [extracellular space] => ADP [cytosol] + H+ [cytosol] + L Methionine S oxide [cytosol] + Phosphate [cytosol]. L methionine S oxide transport via ABC system, encoded by k79_522_52 or (k79_211_84 and k79_588_3).
- ATP [cytosol] + H2O [cytosol] + L-Methionine [extracellular space] => ADP [cytosol] + H+ [cytosol] + L-Methionine [cytosol] + Phosphate [cytosol]. L-methionine transport via ABC system, encoded by k79_1263_22 or k79_188_51 or k79_263_6 or k79_522_52 or k79_588_14 or k79_651_36 or (k79_211_84 and k79_588_3) or (k79_588_14 and k79_588_4).
- Fumarate [extracellular space] + Sodium [extracellular space] => Fumarate [cytosol] + Sodium [cytosol]. Na+/fumarate symporter, encoded by k79_355_204.
- ATP [cytosol] + H2O [cytosol] + Methanesulfonate [extracellular space] => ADP [cytosol] + H+ [cytosol] + Methanesulfonate [cytosol] + Phosphate [cytosol]. Methanesulfonate transport via ABC system, encoded by k79_641_40.
- 4 H+ [cytosol] + Sodium [cytosol] + NADH [cytosol] + Ubiquinone-8 [cytosol] => 3 H+ [periplasm] + Sodium [periplasm] + NAD+ [cytosol] + Ubiquinol-8 [cytosol]. NADH: quinone oxidoreductas, NQR-type, encoded by k79_1175_19 and k79_1175_20 and k79_1175_21 and k79_1175_23.
- Potassium [periplasm] + Sodium [periplasm] => Potassium [cytosol] + Sodium [cytosol]. Potassium/sodium symport system (periplasm), encoded by k79_355_16.
- Potassium [cytosol] + Sodium [extracellular space] => Potassium [extracellular space] + Sodium [cytosol]. NAKtr, encoded by k79_1024_7.
- ATP [cytosol] + H2O [cytosol] + Potassium [extracellular space] => ADP [cytosol] + H+ [cytosol] + Potassium [cytosol] + Phosphate [cytosol]. Potassium ABC transporter (EC 3.6.3.10, 3.6.3.12), encoded by k79_140_10 or k79_140_9 or k79_682_3 or (k79_140_10 and k79_140_9) or (k79_140_10 and k79_140_8 and k79_140_9).
- 2 H+ [extracellular space] + Sodium [cytosol] => 2 H+ [cytosol] + Sodium [extracellular space]. Sodium proton antiporter (H:NA is 2), encoded by k79_1168_123 or k79_1263_24 or (k79_1263_24 and k79_862_35).
- H+ [periplasm] + Ammonium [periplasm] => H+ [cytosol] + Ammonium [cytosol]. Ammonia ireversible transport (periplasm), encoded by k79_637_7.
- H+ [periplasm] + Octadecenoate (n-C18:1) [periplasm] => H+ [cytosol] + Octadecenoate (n-C18:1) [cytosol]. Octadecenoate transport via proton symport, no gene assigned.
- Oxalate [extracellular space] <=> Oxalate [cytosol]. OXAt_1, no gene assigned.
- Pimelate [extracellular space] => Pimelate [cytosol]. PIMEtr, no gene assigned.
- ATP [cytosol] + H2O [cytosol] + Phosphate [extracellular space] => ADP [cytosol] + H+ [cytosol] + 2 Phosphate [cytosol]. Phosphate transport via ABC system (EC 3.6.3.27), encoded by k79_211_10 or k79_211_11 or k79_211_9 or k79_588_35 or (k79_211_10 and k79_211_11) or (k79_211_11 and k79_211_9) or (k79_211_10 and k79_211_11 and k79_211_8) or (k79_211_10 and k79_211_11 and k79_211_9) or (k79_211_11 and k79_211_8 and k79_211_9) or (k79_211_10 and k79_211_11 and k79_211_8 and k79_211_9).
- 3 Sodium [extracellular space] + Phosphate [extracellular space] => 3 Sodium [cytosol] + Phosphate [cytosol]. Phosphate transport in/out via three Na+ symporter, encoded by k79_428_15.
- H2O [cytosol] + Sodium [cytosol] + Diphosphate [cytosol] => H+ [cytosol] + Sodium [extracellular space] + 2 Phosphate [cytosol]. Inorganic diphosphatase (sodium translocation), encoded by k79_1147_12.
- Propanoyl phosphate [extracellular space] <=> Propanoyl phosphate [cytosol]. Propanoyl phosphate transport (transport mechanism unknown - evidence from biolog data), no gene assigned.
- ATP [cytosol] + H2O [cytosol] + Diphosphate [extracellular space] => ADP [cytosol] + H+ [cytosol] + Phosphate [cytosol] + Diphosphate [cytosol]. Diphosphate transport in via ABC system, encoded by k79_211_11 and k79_211_8 and k79_211_9.
- H+ [extracellular space] + Diphosphate [extracellular space] => H+ [cytosol] + Diphosphate [cytosol]. Diphosphate transporter,, encoded by k79_588_35.
- ATP [cytosol] + H2O [cytosol] + L-Proline [extracellular space] => ADP [cytosol] + H+ [cytosol] + Phosphate [cytosol] + L-Proline [cytosol]. L-proline transport via ABC system, encoded by k79_1263_22 or k79_188_51 or k79_31_6 or k79_651_36.
- ATP [cytosol] + H2O [cytosol] + Putrescine [extracellular space] => ADP [cytosol] + H+ [cytosol] + Phosphate [cytosol] + Putrescine [cytosol]. Putrescine transport via ABC system (EC 3.6.3.31), encoded by k79_588_2 or (k79_588_2 and k79_588_3) or (k79_588_2 and k79_588_3 and k79_588_4) or (k79_588_2 and k79_588_4 and k79_588_5) or (k79_588_2 and k79_588_3 and k79_588_4 and k79_588_5).
- Agmatine [periplasm] + Putrescine [cytosol] <=> Agmatine [cytosol] + Putrescine [periplasm]. Agmatine/putrescine antiporter (periplasm), no gene assigned.
- H+ [extracellular space] + Raffinose [extracellular space] => H+ [cytosol] + Raffinose [cytosol]. Raffinose transport in via proton symport, no gene assigned.
- H+ [extracellular space] + Riboflavin C17H20N4O6 [extracellular space] => H+ [cytosol] + Riboflavin C17H20N4O6 [cytosol]. Riboflavin transport in via proton symport, encoded by k79_641_40 and k79_824_38.
- Salicylate [extracellular space] <=> Salicylate [cytosol]. SALCt, no gene assigned.
- ATP [cytosol] + H2O [cytosol] + Serine-glutamine-glycine tripeptide [extracellular space] => ADP [cytosol] + H+ [cytosol] + Phosphate [cytosol] + Serine-glutamine-glycine tripeptide [cytosol]. Tripeptide transport, encoded by k79_1168_244.
- ATP [cytosol] + H2O [cytosol] + L-Serine [periplasm] => ADP [cytosol] + H+ [cytosol] + Phosphate [cytosol] + L-Serine [cytosol]. L-serine transport via ABC system (periplasm), encoded by k79_31_8.
- ATP [cytosol] + H2O [cytosol] + Iron bound extracellular staphyloferrin B [extracellular space] => ADP [cytosol] + Fe2+ [cytosol] + H+ [cytosol] + Phosphate [cytosol] + Staphyloferrin B [cytosol]. Siderophore Mediated Iron Acquisition: Staphyloferrin A transport via ABC, encoded by k79_801_45.
- Staphyloferrin B [cytosol] => Staphyloferrin B [extracellular space]. STFRNBt, no gene assigned.
- ATP [cytosol] + H2O [cytosol] + Iron bound extracellular staphyloferrin A [extracellular space] => ADP [cytosol] + Fe2+ [cytosol] + H+ [cytosol] + Phosphate [cytosol] + Staphyloferrin A [cytosol]. Siderophore Mediated Iron Acquisition: Staphyloferrin B transport via ABC, encoded by k79_801_11 and k79_801_45.
- ATP [cytosol] + H2O [cytosol] + Staphyloferrin A [cytosol] => ADP [cytosol] + H+ [cytosol] + Phosphate [cytosol] + Staphyloferrin A [extracellular space]. Siderophore Mediated Iron Acquisition: Staphyloferrin A export, encoded by k79_801_45.
- H+ [extracellular space] + Sulfate [extracellular space] => H+ [cytosol] + Sulfate [cytosol]. Sulfate transport in via proton symport, encoded by k79_222_46.
- ATP [cytosol] + H2O [cytosol] + Spermidine [extracellular space] => ADP [cytosol] + H+ [cytosol] + Phosphate [cytosol] + Spermidine [cytosol]. Spermidine transport via ABC system (EC 3.6.3.31), encoded by k79_588_2 or k79_588_4 or (k79_588_2 and k79_588_3) or (k79_588_2 and k79_588_3 and k79_588_4) or (k79_588_2 and k79_588_4 and k79_588_5) or (k79_588_2 and k79_588_3 and k79_588_4 and k79_588_5).
- ATP [cytosol] + H2O [cytosol] + Sulfate [extracellular space] => ADP [cytosol] + H+ [cytosol] + Phosphate [cytosol] + Sulfate [cytosol]. Sulfate transport via ABC system (EC 3.6.3.25), encoded by k79_222_46 or k79_31_6.
- Sulfur [extracellular space] <=> Sulfur [cytosol]. Sulfur diffusion, spontaneous (no gene).
- D-tartrate [extracellular space] <=> D-tartrate [cytosol]. D-tartrate transport (transport mechanism unknown - evidence from biolog data), no gene assigned.
- ATP [cytosol] + H2O [cytosol] + Taurine [extracellular space] => ADP [cytosol] + H+ [cytosol] + Phosphate [cytosol] + Taurine [cytosol]. Taurine transport via ABC system (EC 3.6.3.36), encoded by k79_641_40.
- ATP [cytosol] + H2O [cytosol] + Thiamin [extracellular space] => ADP [cytosol] + H+ [cytosol] + Phosphate [cytosol] + Thiamin [cytosol]. Thiamine transport via ABC system, encoded by k79_1281_44 or k79_859_27.
- H+ [extracellular space] + L-Threonine [extracellular space] => H+ [cytosol] + L-Threonine [cytosol]. L threonine reversible transport via proton symport, encoded by k79_73_15.
- ATP [cytosol] + H2O [cytosol] + L-Valine [extracellular space] => ADP [cytosol] + H+ [cytosol] + Phosphate [cytosol] + L-Valine [cytosol]. L-valine transport via ABC system, encoded by k79_1263_22 or k79_188_51 or k79_31_8 or k79_651_36.
- H+ [extracellular space] + L-Valine [extracellular space] => H+ [cytosol] + L-Valine [cytosol]. L valine reversible transport via proton symport, encoded by k79_1168_10.
- ATP [cytosol] + H2O [cytosol] + Xylotriose [extracellular space] => ADP [cytosol] + H+ [cytosol] + Phosphate [cytosol] + Xylotriose [cytosol]. Xylotriose ABC transport, encoded by k79_641_18 and k79_859_27.
- ATP [cytosol] + H2O [cytosol] + Xylan (4 backbone units, 1 glcur side chain) [extracellular space] => ADP [cytosol] + H+ [cytosol] + Phosphate [cytosol] + Xylan (4 backbone units, 1 glcur side chain) [cytosol]. Oligo-xylan ABC transport, encoded by k79_641_18 and k79_859_27.
- ATP [cytosol] + H2O [cytosol] + Xylobiose [extracellular space] => ADP [cytosol] + H+ [cytosol] + Phosphate [cytosol] + Xylobiose [cytosol]. Xylobiose ABC transport, encoded by k79_641_18 and k79_859_27.
- ATP [cytosol] + H2O [cytosol] + D-Xylose [extracellular space] => ADP [cytosol] + H+ [cytosol] + Phosphate [cytosol] + D-Xylose [cytosol]. D-xylose transport via ABC system, encoded by k79_294_14 or (k79_641_18 and k79_859_27).
- H+ [extracellular space] + D-Xylose [extracellular space] => H+ [cytosol] + D-Xylose [cytosol]. D-xylose transport in via proton symport, encoded by k79_1141_3 or k79_1146_3.
- ATP [cytosol] + H2O [cytosol] + Zinc [extracellular space] => ADP [cytosol] + H+ [cytosol] + Phosphate [cytosol] + Zinc [cytosol]. Zinc transport via ABC system (EC 3.6.3.5), encoded by k79_256_7 or k79_256_8 or k79_355_123 or (k79_1168_44 and k79_256_7).
- Folate [extracellular space] => Folate [cytosol]. Facilitated diffusion, encoded by k79_641_40 and k79_824_38.
- R Acetoin [extracellular space] + ATP [cytosol] + H2O [cytosol] => R Acetoin [cytosol] + ADP [cytosol] + H+ [cytosol] + Phosphate [cytosol]. Acetoin transport via ABC system, encoded by k79_211_84 or (k79_519_39 and k79_824_38).
- R Acetoin [cytosol] + ATP [cytosol] + H2O [cytosol] => R Acetoin [extracellular space] + ADP [cytosol] + H+ [cytosol] + Phosphate [cytosol]. Acetoin efflux  via ABC system, encoded by k79_519_39 and k79_824_38.
- Co2+ [cytosol] <=> Co2+ [extracellular space]. Cobalt (Co+2) transport via diffusion (extracellular to cytoplasm), encoded by k79_256_19 or k79_928_11.
- ATP [cytosol] + Co2+ [extracellular space] + H2O [cytosol] => ADP [cytosol] + Co2+ [cytosol] + H+ [cytosol] + Phosphate [cytosol]. Cobalt transport via ABC system, encoded by k79_1330_53 or k79_824_8.
- ATP [cytosol] + Copper [extracellular space] + H2O [cytosol] => ADP [cytosol] + Copper [cytosol] + H+ [cytosol] + Phosphate [cytosol]. Copper transport via ABC system (EC 3.6.3.4), encoded by k79_1168_19.
- ATP [cytosol] + Copper [cytosol] + H2O [cytosol] => ADP [cytosol] + Copper [extracellular space] + H+ [cytosol] + Phosphate [cytosol]. Copper export via ATPase (EC 3.6.3.4), encoded by k79_1168_19.
- ATP [cytosol] + H2O [cytosol] + D-Methionine [extracellular space] => ADP [cytosol] + H+ [cytosol] + D-Methionine [cytosol] + Phosphate [cytosol]. D-methionine transport via ABC system, encoded by k79_1263_22 or k79_263_6 or k79_522_52 or k79_588_14 or k79_588_4 or (k79_211_84 and k79_588_3).
- H+ [extracellular space] + D-Methionine [cytosol] => H+ [cytosol] + D-Methionine [extracellular space]. Methionine antiporter, encoded by k79_73_22.
- ATP [cytosol] + H2O [cytosol] + Magnesium [extracellular space] => ADP [cytosol] + H+ [cytosol] + Magnesium [cytosol] + Phosphate [cytosol]. Magnesium transport via ABC system (EC 3.6.3.2), encoded by k79_928_11.
- Magnesium [cytosol] <=> Magnesium [extracellular space]. Magnesium transport in/out via permease (no H+), encoded by k79_1168_104 or k79_256_19 or k79_862_76 or k79_928_11.
- ATP [cytosol] + H2O [cytosol] + Manganese [extracellular space] => ADP [cytosol] + H+ [cytosol] + Manganese [cytosol] + Phosphate [cytosol]. Manganese transport via ABC system (EC 3.6.3.35), encoded by k79_1281_44 or k79_256_7 or (k79_1168_44 and k79_256_7).
- 2 H+ [extracellular space] + Manganese [cytosol] => 2 H+ [cytosol] + Manganese [extracellular space]. Mn2t, encoded by k79_1028_1.
- H+ [extracellular space] + Manganese [extracellular space] => H+ [cytosol] + Manganese [cytosol]. Manganese transport in via proton symport, encoded by k79_1028_1.
- ATP [cytosol] + H2O [cytosol] + Molybdate [extracellular space] => ADP [cytosol] + H+ [cytosol] + Molybdate [cytosol] + Phosphate [cytosol]. Molybdate transport via ABC system (EC 3.6.3.29), encoded by k79_1330_53 or k79_588_3.
- ATP [cytosol] + H2O [cytosol] + Molybdate [cytosol] => ADP [cytosol] + H+ [cytosol] + Molybdate [extracellular space] + Phosphate [cytosol]. T06232b (EC 3.6.3.29), encoded by k79_1330_53.
- ATP [cytosol] + H2O [cytosol] + Nickel [extracellular space] => ADP [cytosol] + H+ [cytosol] + Nickel [cytosol] + Phosphate [cytosol]. Nickel transport via ABC system (EC 3.6.3.24), encoded by k79_522_52.
- Nickel [cytosol] <=> Nickel [extracellular space]. Nickel transport in/out via permease(noH+), no gene assigned.
- ATP [cytosol] + H2O [cytosol] + D-Ribose [extracellular space] => ADP [cytosol] + H+ [cytosol] + Phosphate [cytosol] + D-Ribose [cytosol]. D-ribose transport via ABC system (EC 3.6.3.17), encoded by k79_1147_17 or k79_294_14 or (k79_1147_17 and k79_196_2).
- ATP [cytosol] + H2O [cytosol] + D-Ribose [cytosol] => ADP [cytosol] + H+ [cytosol] + Phosphate [cytosol] + D-Ribose [extracellular space]. D ribose transport out via ABC system, encoded by k79_1147_17 and k79_196_2.

Genes: k79_211_84, k79_519_39, k79_824_38, k79_1168_244, k79_1263_22, k79_188_51, k79_31_8, k79_651_36, k79_1141_3, k79_1257_3, k79_824_34, k79_31_6, k79_522_52, k79_641_40, k79_428_12, k79_1168_19, k79_355_123, k79_577_6, k79_263_6, k79_294_14, k79_256_19, k79_928_11, k79_1330_53, k79_824_8, k79_224_40, k79_862_81, k79_690_9, k79_801_45, k79_801_11, k79_355_26, k79_588_2, k79_801_10, k79_351_11, k79_641_18, k79_256_7, k79_801_46, k79_225_32, k79_1168_143, k79_1168_141, k79_188_66, k79_702_5, k79_1281_44, k79_859_27, k79_355_204, k79_1146_3, k79_140_10, k79_140_9, k79_682_3, k79_140_8, k79_1168_10, k79_588_3, k79_862_35, k79_588_14, k79_588_4, k79_73_22, k79_1168_104, k79_862_76, k79_1168_44, k79_1028_1, k79_1175_19, k79_1175_20, k79_1175_21, k79_1175_23, k79_355_16, k79_1024_7, k79_1168_123, k79_1263_24, k79_637_7, k79_211_10, k79_211_11, k79_211_9, k79_588_35, k79_211_8, k79_428_15, k79_1147_12, k79_588_5, k79_1147_17, k79_196_2, k79_222_46, k79_73_15, k79_256_8